One subsystem of KBase model GCF_000341395.1, a genome-scale metabolic model of Desulfocapsa sulfexigens DSM 10523: 12 reactions and 22 genes.
The model file names no subsystems; reactions are grouped by the subsystem or pathway that their identifiers have in BiGG, VMH, KEGG or MetaCyc, so a group may be only a fragment of its pathway.

- H2O + O2 + L-Aspartate -> NH3 + H2O2 + Oxaloacetate in the cytosol. L-Aspartic acid:oxygen oxidoreductase (deaminating) (EC 1.4.3.16, 1.4.3.2), encoded by UWK_RS05515.
- 2-Oxoglutarate + L-Aspartate <-> L-Glutamate + Oxaloacetate in the cytosol. L-Aspartate:2-oxoglutarate aminotransferase (EC 2.6.1.1), encoded by UWK_RS10940 and UWK_RS02610 and UWK_RS17640 and UWK_RS17430.
- L-Glutamine + D-fructose-6-phosphate <-> L-Glutamate + D-Glucosamine phosphate in the cytosol. L-glutamine:D-fructose-6-phosphate isomerase (deaminating) (EC 2.6.1.16), encoded by UWK_RS17410.
- ATP + NH3 + L-Glutamate -> ADP + Phosphate + L-Glutamine + H+ in the cytosol. L-Glutamate:ammonia ligase (ADP-forming) (EC 6.3.1.2), encoded by UWK_RS08825.
- H2O + ATP + L-Aspartate + L-Glutamine -> PPi + AMP + L-Glutamate + 2 H+ + L-Asparagine in the cytosol. L-aspartate:L-glutamine amido-ligase (AMP-forming) (EC 6.3.5.4), encoded by UWK_RS08835 and UWK_RS06715 and UWK_RS08955.
- H2O + NADP + L-Glutamate <-> NADPH + NH3 + 2-Oxoglutarate + H+ in the cytosol. L-Glutamate:NADP+ oxidoreductase (deaminating) (EC 1.4.1.3, 1.4.1.4), encoded by UWK_RS10825.
- NADP + 2 L-Glutamate <-> NADPH + 2-Oxoglutarate + L-Glutamine + H+ in the cytosol. L-Glutamate:NADP+ oxidoreductase (transaminating) (EC 1.4.1.13), encoded by UWK_RS01035 and UWK_RS08495 and UWK_RS00165 and UWK_RS15650 and UWK_RS06530 and UWK_RS01030.
- H2O + L-Glutamine -> NH3 + L-Glutamate in the cytosol. L-Glutamine amidohydrolase (EC 3.5.1.2, 3.5.1.38, 6.3.5.4), encoded by UWK_RS01875.
- L-Glutamate + H+ -> CO2 + GABA in the cytosol. L-glutamate 1-carboxy-lyase (4-aminobutanoate-forming) (EC 4.1.1.15), encoded by UWK_RS06790.
- H2O + NAD + L-Alanine <-> NADH + NH3 + Pyruvate + H+ in the cytosol. L-Alanine:NAD+ oxidoreductase (deaminating) (EC 1.4.1.1), encoded by UWK_RS05890.
- ATP + L-Aspartate + Citrulline <-> PPi + AMP + 2 H+ + L-Argininosuccinate in the cytosol. L-Citrulline:L-aspartate ligase (AMP-forming) (EC 6.3.4.5), encoded by UWK_RS03460.
- L-Argininosuccinate <-> L-Arginine + Fumarate in the cytosol. 2-(Nomega-L-arginino)succinate arginine-lyase (fumarate-forming) (EC 4.3.2.1), encoded by UWK_RS03455.

Subsystem: Alanine, aspartate and glutamate metabolism